Valine, leucine and isoleucine degradation in an organism or community that the file does not name
Subsystem of Bifidobacterium_34 (cgj-tang/MAMBO_MCMC_run), a genome-scale metabolic model of an organism or community that the file does not name. It holds 3 reactions and 1 gene.
The model file names no subsystems; reactions are grouped by the subsystem or pathway that their identifiers have in BiGG, VMH, KEGG or MetaCyc, so a group may be only a fragment of its pathway.

reaction | equation | compartment | EC | gene rule | PMID
rxn00806_c0: L-Leucine:2-oxoglutarate aminotransferase | 2-Oxoglutarate + L-Leucine ⇌ L-Glutamate + 4MOP | cytosol_0 | 2.6.1.42, 2.6.1.6, 2.6.1.67 | kb|g.1296.peg.948 | -
rxn01575_c0: L-Isoleucine:2-oxoglutarate aminotransferase | 2-Oxoglutarate + L-Isoleucine ⇌ L-Glutamate + 3MOP | cytosol_0 | 2.6.1.42 | kb|g.1296.peg.948 | -
rxn00903_c0: L-Valine:2-oxoglutarate aminotransferase | 2-Oxoglutarate + L-Valine ⇌ L-Glutamate + 3-Methyl-2-oxobutanoate | cytosol_0 | 2.6.1.42, 2.6.1.6 | kb|g.1296.peg.948 | -